A KEGG organism pathway
Organism: Listeria monocytogenes SLCC2378 (serotype 4e) (Prokaryotes > Bacteria > Bacilli > Listeria)
The steps and any description are KEGG's general ones. This genome's genes are matched to them by orthology.

[Reaction sequence 1]
1. Pyruvate => (S)-2-Acetolactate. (S)-2-Acetolactate + CO2 <=> 2 Pyruvate (R00226, EC 2.2.1.6). Catalysed by acetolactate synthase I/II/III large subunit: ilvB (LMOSLCC2378_2000), alsS (LMOSLCC2378_2022); acetolactate synthase I/III small subunit: ilvN (LMOSLCC2378_2001).
2. (S)-2-Acetolactate <=> 3-Hydroxy-3-methyl-2-oxobutanoic acid (R05071, EC 1.1.1.86). Catalysed by ketol-acid reductoisomerase: ilvC (LMOSLCC2378_2002).
3. 3-Hydroxy-3-methyl-2-oxobutanoic acid => (R)-2,3-Dihydroxy-3-methylbutanoate. (R)-2,3-Dihydroxy-3-methylbutanoate + NADP+ <=> 3-Hydroxy-3-methyl-2-oxobutanoic acid + NADPH + H+ (R04440, EC 1.1.1.86). Catalysed by ketol-acid reductoisomerase: ilvC.
Alternative to steps 2-3: (S)-2-Acetolactate => (R)-2,3-Dihydroxy-3-methylbutanoate. (R)-2,3-Dihydroxy-3-methylbutanoate + NADP+ <=> (S)-2-Acetolactate + NADPH + H+ (R04439, EC 1.1.1.86). Catalysed by ketol-acid reductoisomerase: ilvC.
4. (R)-2,3-Dihydroxy-3-methylbutanoate => 3-Methyl-2-oxobutanoic acid. (R)-2,3-Dihydroxy-3-methylbutanoate <=> 3-Methyl-2-oxobutanoic acid + H2O (R04441, EC 4.2.1.9). Catalysed by dihydroxy-acid dehydratase: ilvD (LMOSLCC2378_1999).
5. 3-Methyl-2-oxobutanoic acid <=> L-Valine. L-Valine + 2-Oxoglutarate <=> 3-Methyl-2-oxobutanoic acid + L-Glutamate (R01214, EC 2.6.1.42). Catalysed by branched-chain amino acid aminotransferase: ilvE (LMOSLCC2378_0996).
6. New starting compound: 2-Oxobutanoate => (S)-2-Aceto-2-hydroxybutanoate. Pyruvate + 2-Oxobutanoate <=> (S)-2-Aceto-2-hydroxybutanoate + CO2 (R08648, EC 2.2.1.6). Catalysed by acetolactate synthase I/II/III large subunit: ilvB, alsS; acetolactate synthase I/III small subunit: ilvN.
7. (S)-2-Aceto-2-hydroxybutanoate <=> (R)-3-Hydroxy-3-methyl-2-oxopentanoate (R05069, EC 1.1.1.86). Catalysed by ketol-acid reductoisomerase: ilvC.
8. (R)-3-Hydroxy-3-methyl-2-oxopentanoate => (R)-2,3-Dihydroxy-3-methylpentanoate. (R)-2,3-Dihydroxy-3-methylpentanoate + NADP+ <=> (R)-3-Hydroxy-3-methyl-2-oxopentanoate + NADPH + H+ (R05068, EC 1.1.1.86). Catalysed by ketol-acid reductoisomerase: ilvC.
9. (R)-2,3-Dihydroxy-3-methylpentanoate => (S)-3-Methyl-2-oxopentanoic acid. (R)-2,3-Dihydroxy-3-methylpentanoate <=> (S)-3-Methyl-2-oxopentanoic acid + H2O (R05070, EC 4.2.1.9). Catalysed by dihydroxy-acid dehydratase: ilvD.
10. (S)-3-Methyl-2-oxopentanoic acid <=> L-Isoleucine. L-Isoleucine + 2-Oxoglutarate <=> (S)-3-Methyl-2-oxopentanoic acid + L-Glutamate (R02199, EC 2.6.1.42). Catalysed by branched-chain amino acid aminotransferase: ilvE.

[Reaction sequence 2]
1. L-Aspartate => 4-Phospho-L-aspartate. ATP + L-Aspartate <=> ADP + 4-Phospho-L-aspartate (R00480, EC 2.7.2.4). Catalysed by aspartate kinase: LMOSLCC2378_1240, dapG (LMOSLCC2378_1452), LMOSLCC2378_2378.
2. 4-Phospho-L-aspartate => L-Aspartate 4-semialdehyde. L-Aspartate 4-semialdehyde + Orthophosphate + NADP+ <=> 4-Phospho-L-aspartate + NADPH + H+ (R02291, EC 1.2.1.11). Catalysed by aspartate-semialdehyde dehydrogenase: asd (LMOSLCC2378_1453).
3. L-Aspartate 4-semialdehyde => (2S,4S)-4-Hydroxy-2,3,4,5-tetrahydrodipicolinate. L-Aspartate 4-semialdehyde + Pyruvate <=> (2S,4S)-4-Hydroxy-2,3,4,5-tetrahydrodipicolinate + H2O (R10147, EC 4.3.3.7). Catalysed by 4-hydroxy-tetrahydrodipicolinate synthase: dapA (LMOSLCC2378_1451).
4. (2S,4S)-4-Hydroxy-2,3,4,5-tetrahydrodipicolinate => 2,3,4,5-Tetrahydrodipicolinate. 2,3,4,5-Tetrahydrodipicolinate + NAD+ + H2O <=> (2S,4S)-4-Hydroxy-2,3,4,5-tetrahydrodipicolinate + NADH + H+ (R04198, EC 1.17.1.8). Catalysed by 4-hydroxy-tetrahydrodipicolinate reductase: dapB (LMOSLCC2378_1930). Alternatively: 2,3,4,5-Tetrahydrodipicolinate + NADP+ + H2O <=> (2S,4S)-4-Hydroxy-2,3,4,5-tetrahydrodipicolinate + NADPH + H+ (R04199, EC 1.17.1.8). Catalysed by 4-hydroxy-tetrahydrodipicolinate reductase: dapB.
5. 2,3,4,5-Tetrahydrodipicolinate => N-Acetyl-L-2-amino-6-oxopimelate. 2,3,4,5-Tetrahydrodipicolinate + Acetyl-CoA + H2O <=> N-Acetyl-L-2-amino-6-oxopimelate + CoA (R04364, EC 2.3.1.89). Catalysed by tetrahydrodipicolinate N-acetyltransferase: LMOSLCC2378_1029.
6. N-Acetyl-L-2-amino-6-oxopimelate => N6-Acetyl-LL-2,6-diaminoheptanedioate. N6-Acetyl-LL-2,6-diaminoheptanedioate + 2-Oxoglutarate <=> N-Acetyl-L-2-amino-6-oxopimelate + L-Glutamate (R04467, EC 2.6.1.-). Catalysed by aminotransferase: LMOSLCC2378_1024.
7. N6-Acetyl-LL-2,6-diaminoheptanedioate => LL-2,6-Diaminoheptanedioate. N6-Acetyl-LL-2,6-diaminoheptanedioate + H2O <=> Acetate + LL-2,6-Diaminoheptanedioate (R02733, EC 3.5.1.47). Catalysed by N-acetyldiaminopimelate deacetylase: LMOSLCC2378_1030.
8. LL-2,6-Diaminoheptanedioate <=> meso-2,6-Diaminoheptanedioate (R02735, EC 5.1.1.7). Catalysed by diaminopimelate epimerase: dapF (LMOSLCC2378_2034).
9. meso-2,6-Diaminoheptanedioate => L-Lysine. meso-2,6-Diaminoheptanedioate <=> L-Lysine + CO2 (R00451, EC 4.1.1.20). Catalysed by diaminopimelate decarboxylase: lysA (LMOSLCC2378_1975).

[Reaction sequence 3 (genes listed for only part of it)]
1. L-Aspartate => 4-Phospho-L-aspartate. Reaction R00480 (LMOSLCC2378_1240, dapG, LMOSLCC2378_2378), as in step 1 of reaction sequence 2.
2. 4-Phospho-L-aspartate => L-Aspartate 4-semialdehyde. Reaction R02291 (asd), as in step 2 of reaction sequence 2.
3. L-Aspartate 4-semialdehyde => L-Homoserine. L-Homoserine + NAD+ <=> L-Aspartate 4-semialdehyde + NADH + H+ (R01773, EC 1.1.1.3). Catalysed by homoserine dehydrogenase: hom (LMOSLCC2378_2551). Alternatively: L-Homoserine + NADP+ <=> L-Aspartate 4-semialdehyde + NADPH + H+ (R01775, EC 1.1.1.3). Catalysed by homoserine dehydrogenase: hom.
4. L-Homoserine => O-Succinyl-L-homoserine. Succinyl-CoA + L-Homoserine <=> CoA + O-Succinyl-L-homoserine (R01777, EC 2.3.1.46). Catalysed by homoserine O-acetyltransferase/O-succinyltransferase: metX (LMOSLCC2378_0618).
5. O-Succinyl-L-homoserine => L-Cystathionine. O-Succinyl-L-homoserine + L-Cysteine <=> L-Cystathionine + Succinate (R03260, EC 2.5.1.48). Catalysed by cystathionine gamma-synthase: metC-2 (LMOSLCC2378_1701).
6. From the product of step 3: L-Homoserine => O-Phospho-L-homoserine. ATP + L-Homoserine <=> ADP + O-Phospho-L-homoserine (R01771, EC 2.7.1.39). Catalysed by homoserine kinase: thrB (LMOSLCC2378_2549).
7. O-Phospho-L-homoserine => L-Cystathionine. Reaction R13363. No gene is listed for this step.
8. L-Cystathionine => L-Homocysteine. L-Cystathionine + H2O <=> L-Homocysteine + Ammonia + Pyruvate (R01286, EC 4.4.1.13). Catalysed by cysteine-S-conjugate beta-lyase: metC-1 (LMOSLCC2378_1700); cysteine-S-conjugate beta-lyase: LMOSLCC2378_2374.
9. L-Homocysteine => L-Methionine. 5-Methyltetrahydrofolate + L-Homocysteine <=> Tetrahydrofolate + L-Methionine (R00946, EC 2.1.1.13). Catalysed by methionine synthase / methylenetetrahydrofolate reductase (NADH): LMOSLCC2378_1699. Alternatively: 5-Methyltetrahydropteroyltri-L-glutamate + L-Homocysteine <=> Tetrahydropteroyltri-L-glutamate + L-Methionine (R04405, EC 2.1.1.14). Catalysed by 5-methyltetrahydropteroyltriglutamate--homocysteine methyltransferase: metE (LMOSLCC2378_1702).

[Reaction sequence 4]
1. 5-Phospho-alpha-D-ribose 1-diphosphate => 1-(5-Phospho-D-ribosyl)-ATP. 1-(5-Phospho-D-ribosyl)-ATP + Diphosphate <=> ATP + 5-Phospho-alpha-D-ribose 1-diphosphate (R01071, EC 2.4.2.17). Catalysed by ATP phosphoribosyltransferase: hisG (LMOSLCC2378_0592); ATP phosphoribosyltransferase regulatory subunit: hisZ (LMOSLCC2378_0593).
2. 1-(5-Phospho-D-ribosyl)-ATP => Phosphoribosyl-AMP. 1-(5-Phospho-D-ribosyl)-ATP + H2O <=> Phosphoribosyl-AMP + Diphosphate (R04035, EC 3.6.1.31). Catalysed by phosphoribosyl-ATP pyrophosphohydrolase: hisE (LMOSLCC2378_0585).
3. Phosphoribosyl-AMP => 5-(5-Phospho-D-ribosylaminoformimino)-1-(5-phosphoribosyl)-imidazole-4-carboxamide. Phosphoribosyl-AMP + H2O <=> 5-(5-Phospho-D-ribosylaminoformimino)-1-(5-phosphoribosyl)-imidazole-4-carboxamide (R04037, EC 3.5.4.19). Catalysed by phosphoribosyl-AMP cyclohydrolase: hisI (LMOSLCC2378_0586).
4. 5-(5-Phospho-D-ribosylaminoformimino)-1-(5-phosphoribosyl)-imidazole-4-carboxamide <=> N-(5'-Phospho-D-1'-ribulosylformimino)-5-amino-1-(5''-phospho-D-ribosyl)-4-imidazolecarboxamide (R04640, EC 5.3.1.16). Catalysed by phosphoribosylformimino-5-aminoimidazole carboxamide ribotide isomerase: hisA (LMOSLCC2378_0588).
5. N-(5'-Phospho-D-1'-ribulosylformimino)-5-amino-1-(5''-phospho-D-ribosyl)-4-imidazolecarboxamide => D-erythro-1-(Imidazol-4-yl)glycerol 3-phosphate. N-(5'-Phospho-D-1'-ribulosylformimino)-5-amino-1-(5''-phospho-D-ribosyl)-4-imidazolecarboxamide + L-Glutamine <=> D-erythro-1-(Imidazol-4-yl)glycerol 3-phosphate + 1-(5'-Phosphoribosyl)-5-amino-4-imidazolecarboxamide + L-Glutamate (R04558, EC 4.3.2.10). Catalysed by imidazole glycerol-phosphate synthase subunit HisF: hisF (LMOSLCC2378_0587); imidazole glycerol-phosphate synthase subunit HisH: hisH (LMOSLCC2378_0589).
6. D-erythro-1-(Imidazol-4-yl)glycerol 3-phosphate => 3-(Imidazol-4-yl)-2-oxopropyl phosphate. D-erythro-1-(Imidazol-4-yl)glycerol 3-phosphate <=> 3-(Imidazol-4-yl)-2-oxopropyl phosphate + H2O (R03457, EC 4.2.1.19). Catalysed by imidazoleglycerol-phosphate dehydratase: hisB (LMOSLCC2378_0590).
7. 3-(Imidazol-4-yl)-2-oxopropyl phosphate => L-Histidinol phosphate. L-Histidinol phosphate + 2-Oxoglutarate <=> 3-(Imidazol-4-yl)-2-oxopropyl phosphate + L-Glutamate (R03243, EC 2.6.1.9). Catalysed by histidinol-phosphate aminotransferase: hisC (LMOSLCC2378_1948).
8. L-Histidinol phosphate => L-Histidinol. L-Histidinol phosphate + H2O <=> L-Histidinol + Orthophosphate (R03013, EC 3.1.3.15). Catalysed by histidinol-phosphatase (PHP family): hisJ (LMOSLCC2378_0594).
9. L-Histidinol => L-Histidinal. L-Histidinol + NAD+ <=> L-Histidinal + NADH + H+ (R03012, EC 1.1.1.23). Catalysed by histidinol dehydrogenase: hisD (LMOSLCC2378_0591).
10. L-Histidinal => L-Histidine. L-Histidinal + H2O + NAD+ <=> L-Histidine + NADH + H+ (R01163, EC 1.1.1.23). Catalysed by histidinol dehydrogenase: hisD.

[Reaction sequence 5]
1. Phosphoenolpyruvate + D-Erythrose 4-phosphate => 2-Dehydro-3-deoxy-D-arabino-heptonate 7-phosphate. Phosphoenolpyruvate + D-Erythrose 4-phosphate + H2O <=> 2-Dehydro-3-deoxy-D-arabino-heptonate 7-phosphate + Orthophosphate (R01826, EC 2.5.1.54). Catalysed by 3-deoxy-7-phosphoheptulonate synthase / chorismate mutase: LMOSLCC2378_1617.
2. 2-Dehydro-3-deoxy-D-arabino-heptonate 7-phosphate => 3-Dehydroquinate. 2-Dehydro-3-deoxy-D-arabino-heptonate 7-phosphate <=> 3-Dehydroquinate + Orthophosphate (R03083, EC 4.2.3.4). Catalysed by 3-dehydroquinate synthase: aroB (LMOSLCC2378_1950).
3. 3-Dehydroquinate => 3-Dehydroshikimate. 3-Dehydroquinate <=> 3-Dehydroshikimate + H2O (R03084, EC 4.2.1.10). Catalysed by 3-dehydroquinate dehydratase I: aroD (LMOSLCC2378_0516).
4. 3-Dehydroshikimate => Shikimate. Shikimate + NADP+ <=> 3-Dehydroshikimate + NADPH + H+ (R02413, EC 1.1.1.25). Catalysed by shikimate dehydrogenase: aroE-2 (LMOSLCC2378_1506).
5. Shikimate => Shikimate 3-phosphate. ATP + Shikimate <=> ADP + Shikimate 3-phosphate (R02412, EC 2.7.1.71). Catalysed by shikimate kinase: aroK (LMOSLCC2378_1770).
6. Shikimate 3-phosphate => 5-O-(1-Carboxyvinyl)-3-phosphoshikimate. Phosphoenolpyruvate + Shikimate 3-phosphate <=> Orthophosphate + 5-O-(1-Carboxyvinyl)-3-phosphoshikimate (R03460, EC 2.5.1.19). Catalysed by 3-phosphoshikimate 1-carboxyvinyltransferase: aroA (LMOSLCC2378_1946).
7. 5-O-(1-Carboxyvinyl)-3-phosphoshikimate => Chorismate. 5-O-(1-Carboxyvinyl)-3-phosphoshikimate <=> Chorismate + Orthophosphate (R01714, EC 4.2.3.5). Catalysed by chorismate synthase: aroC (LMOSLCC2378_1951).

[Reaction sequence 6]
1. Chorismate => Anthranilate. Chorismate + Ammonia <=> Anthranilate + Pyruvate + H2O (R00985, EC 4.1.3.27). Catalysed by anthranilate synthase component I: trpE (LMOSLCC2378_1651); anthranilate synthase component II: trpG (LMOSLCC2378_1650). Alternatively: Chorismate + L-Glutamine <=> Anthranilate + Pyruvate + L-Glutamate (R00986, EC 4.1.3.27). Catalysed by anthranilate synthase component I: trpE; anthranilate synthase component II: trpG.
2. Anthranilate => N-(5-Phospho-D-ribosyl)anthranilate. N-(5-Phospho-D-ribosyl)anthranilate + Diphosphate <=> Anthranilate + 5-Phospho-alpha-D-ribose 1-diphosphate (R01073, EC 2.4.2.18). Catalysed by anthranilate phosphoribosyltransferase: trpD (LMOSLCC2378_1649).
3. N-(5-Phospho-D-ribosyl)anthranilate <=> 1-(2-Carboxyphenylamino)-1-deoxy-D-ribulose 5-phosphate (R03509, EC 5.3.1.24). Catalysed by phosphoribosylanthranilate isomerase: trpF (LMOSLCC2378_1647).
4. 1-(2-Carboxyphenylamino)-1-deoxy-D-ribulose 5-phosphate => Indoleglycerol phosphate. 1-(2-Carboxyphenylamino)-1-deoxy-D-ribulose 5-phosphate <=> Indoleglycerol phosphate + CO2 + H2O (R03508, EC 4.1.1.48). Catalysed by indole-3-glycerol phosphate synthase: trpC (LMOSLCC2378_1648).
5. Indoleglycerol phosphate => L-Tryptophan. L-Serine + Indoleglycerol phosphate <=> L-Tryptophan + D-Glyceraldehyde 3-phosphate + H2O (R02722, EC 4.2.1.20). Catalysed by tryptophan synthase alpha chain: trpA (LMOSLCC2378_1645); tryptophan synthase beta chain: trpB (LMOSLCC2378_1646).

[Reaction sequence 7]
1. Glycerone phosphate <=> D-Glyceraldehyde 3-phosphate. D-Glyceraldehyde 3-phosphate <=> Glycerone phosphate (R01015, EC 5.3.1.1). Catalysed by triosephosphate isomerase (TIM): tpiA-1 (LMOSLCC2378_0363), tpi (LMOSLCC2378_2460).
2. D-Glyceraldehyde 3-phosphate <=> 3-Phospho-D-glyceroyl phosphate. D-Glyceraldehyde 3-phosphate + Orthophosphate + NAD+ <=> 3-Phospho-D-glyceroyl phosphate + NADH + H+ (R01061, EC 1.2.1.12). Catalysed by glyceraldehyde 3-phosphate dehydrogenase (phosphorylating): gap (LMOSLCC2378_2462).
3. 3-Phospho-D-glyceroyl phosphate <=> 3-Phospho-D-glycerate. ATP + 3-Phospho-D-glycerate <=> ADP + 3-Phospho-D-glyceroyl phosphate (R01512, EC 2.7.2.3). Catalysed by phosphoglycerate kinase: pgk (LMOSLCC2378_2461).
4. 3-Phospho-D-glycerate <=> 2-Phospho-D-glycerate. 2-Phospho-D-glycerate <=> 3-Phospho-D-glycerate (R01518, EC 5.4.2.11, 5.4.2.12). Catalysed by 2,3-bisphosphoglycerate-dependent phosphoglycerate mutase: gpm (LMOSLCC2378_2236); 2,3-bisphosphoglycerate-independent phosphoglycerate mutase: pgm (LMOSLCC2378_2459).
5. 2-Phospho-D-glycerate <=> Phosphoenolpyruvate. 2-Phospho-D-glycerate <=> Phosphoenolpyruvate + H2O (R00658, EC 4.2.1.11). Catalysed by enolase 1/2/3: eno (LMOSLCC2378_2458).
6. Phosphoenolpyruvate => Pyruvate. ATP + Pyruvate <=> ADP + Phosphoenolpyruvate (R00200, EC 2.7.1.40). Catalysed by pyruvate kinase: pyk (LMOSLCC2378_1588).

[Reaction sequence 8]
1. L-Glutamate => N-Acetyl-L-glutamate. Acetyl-CoA + L-Glutamate <=> CoA + N-Acetyl-L-glutamate (R00259, EC 2.3.1.1). Catalysed by glutamate N-acetyltransferase / amino-acid N-acetyltransferase: argJ (LMOSLCC2378_1608).
2. N-Acetyl-L-glutamate => N-Acetyl-L-glutamate 5-phosphate. ATP + N-Acetyl-L-glutamate <=> ADP + N-Acetyl-L-glutamate 5-phosphate (R02649, EC 2.7.2.8). Catalysed by acetylglutamate kinase: argB (LMOSLCC2378_1607).
3. N-Acetyl-L-glutamate 5-phosphate => N-Acetyl-L-glutamate 5-semialdehyde. N-Acetyl-L-glutamate 5-semialdehyde + Orthophosphate + NADP+ <=> N-Acetyl-L-glutamate 5-phosphate + NADPH + H+ (R03443, EC 1.2.1.38). Catalysed by N-acetyl-gamma-glutamyl-phosphate reductase: argC (LMOSLCC2378_1609).
4. N-Acetyl-L-glutamate 5-semialdehyde => N-Acetylornithine. N-Acetylornithine + 2-Oxoglutarate <=> N-Acetyl-L-glutamate 5-semialdehyde + L-Glutamate (R02283, EC 2.6.1.11). Catalysed by acetylornithine/N-succinyldiaminopimelate aminotransferase: argD (LMOSLCC2378_1606).
5. N-Acetylornithine => L-Ornithine. N-Acetylornithine + L-Glutamate <=> L-Ornithine + N-Acetyl-L-glutamate (R02282, EC 2.3.1.35). Catalysed by glutamate N-acetyltransferase / amino-acid N-acetyltransferase: argJ.

[Reaction sequence 9]
1. D-Fructose 6-phosphate + D-Glyceraldehyde 3-phosphate <=> D-Erythrose 4-phosphate + D-Xylulose 5-phosphate (R01067, EC 2.2.1.1). Catalysed by transketolase: tkt-1 (LMOSLCC2378_0359), LMOSLCC2378_1050, LMOSLCC2378_1051, tkt-2 (LMOSLCC2378_1319), tkt-3 (LMOSLCC2378_2669).
2. D-Erythrose 4-phosphate + D-Fructose 6-phosphate <=> Sedoheptulose 7-phosphate + D-Glyceraldehyde 3-phosphate. Sedoheptulose 7-phosphate + D-Glyceraldehyde 3-phosphate <=> D-Erythrose 4-phosphate + D-Fructose 6-phosphate (R08575, EC 2.2.1.2). Catalysed by transaldolase: talC-1 (LMOSLCC2378_0360), talC-2 (LMOSLCC2378_2758).
3. Sedoheptulose 7-phosphate + D-Glyceraldehyde 3-phosphate <=> D-Ribose 5-phosphate + D-Xylulose 5-phosphate (R01641, EC 2.2.1.1). Catalysed by transketolase: tkt-1, LMOSLCC2378_1050, LMOSLCC2378_1051, tkt-2, tkt-3.
4. D-Xylulose 5-phosphate <=> D-Ribulose 5-phosphate. D-Ribulose 5-phosphate <=> D-Xylulose 5-phosphate (R01529, EC 5.1.3.1). Catalysed by ribulose-phosphate 3-epimerase: LMOSLCC2378_0524, rpe-1 (LMOSLCC2378_0530), rpe-2 (LMOSLCC2378_1841), rpe-3 (LMOSLCC2378_2668), LMOSLCC2378_2670.
5. D-Ribulose 5-phosphate <=> D-Ribose 5-phosphate. D-Ribose 5-phosphate <=> D-Ribulose 5-phosphate (R01056, EC 5.3.1.6). Catalysed by ribose 5-phosphate isomerase A: rpiA (LMOSLCC2378_0993); ribose 5-phosphate isomerase B: rpiB-1 (LMOSLCC2378_0362), rpiB-2 (LMOSLCC2378_0523), rpiB-3 (LMOSLCC2378_2671), rpiB-4 (LMOSLCC2378_2683).

[Reaction sequence 10]
1. Oxaloacetate + Acetyl-CoA => Citrate. Citrate + CoA <=> Acetyl-CoA + H2O + Oxaloacetate (R00351, EC 2.3.3.1, 2.3.3.5). Catalysed by citrate synthase: citZ (LMOSLCC2378_1585).
2. Citrate => Isocitrate. Citrate <=> cis-Aconitate + H2O (R01325, EC 4.2.1.3). Catalysed by aconitate hydratase: acnA (LMOSLCC2378_1659). Then: Isocitrate <=> cis-Aconitate + H2O (R01900, EC 4.2.1.3). Catalysed by aconitate hydratase: acnA. Alternatively: Citrate <=> Isocitrate (R01324, EC 4.2.1.3). Catalysed by aconitate hydratase: acnA.
3. Isocitrate => 2-Oxoglutarate. Isocitrate + NADP+ <=> Oxalosuccinate + NADPH + H+ (R01899, EC 1.1.1.42). Catalysed by isocitrate dehydrogenase: citC (LMOSLCC2378_1584). Then: Oxalosuccinate <=> 2-Oxoglutarate + CO2 (R00268, EC 1.1.1.42). Catalysed by isocitrate dehydrogenase: citC. Alternatively: Isocitrate + NADP+ <=> 2-Oxoglutarate + CO2 + NADPH + H+ (R00267, EC 1.1.1.42). Catalysed by isocitrate dehydrogenase: citC.

[Reaction sequence 11]
1. L-Glutamate => L-Glutamyl 5-phosphate. ATP + L-Glutamate <=> ADP + L-Glutamyl 5-phosphate (R00239, EC 2.7.2.11). Catalysed by glutamate 5-kinase: proB (LMOSLCC2378_1275).
2. L-Glutamyl 5-phosphate => L-Glutamate 5-semialdehyde. L-Glutamate 5-semialdehyde + Orthophosphate + NADP+ <=> L-Glutamyl 5-phosphate + NADPH + H+ (R03313, EC 1.2.1.41). Catalysed by glutamate-5-semialdehyde dehydrogenase: proA (LMOSLCC2378_1274).
3. L-Glutamate 5-semialdehyde => (S)-1-Pyrroline-5-carboxylate. L-Glutamate 5-semialdehyde <=> (S)-1-Pyrroline-5-carboxylate + H2O (R03314). Non-enzymatic.
4. (S)-1-Pyrroline-5-carboxylate => L-Proline. L-Proline + NADP+ <=> (S)-1-Pyrroline-5-carboxylate + NADPH + H+ (R01251, EC 1.5.1.2). Catalysed by pyrroline-5-carboxylate reductase: proC (LMOSLCC2378_0406), proG (LMOSLCC2378_1402).

[Reaction sequence 12]
1. Carbamoyl phosphate + L-Ornithine => L-Citrulline. Carbamoyl phosphate + L-Ornithine <=> Orthophosphate + L-Citrulline (R01398, EC 2.1.3.3). Catalysed by ornithine carbamoyltransferase: argF (LMOSLCC2378_1605).
2. L-Citrulline + L-Aspartate => N-(L-Arginino)succinate. ATP + L-Citrulline + L-Aspartate <=> AMP + Diphosphate + N-(L-Arginino)succinate (R01954, EC 6.3.4.5). Catalysed by argininosuccinate synthase: argG (LMOSLCC2378_2116).
3. N-(L-Arginino)succinate => L-Arginine + Fumarate. N-(L-Arginino)succinate <=> Fumarate + L-Arginine (R01086, EC 4.3.2.1). Catalysed by argininosuccinate lyase: argH (LMOSLCC2378_2117).

[Reaction sequence 13]
1. L-Serine => O-Acetyl-L-serine. L-Serine + Acetyl-CoA <=> O-Acetyl-L-serine + CoA (R00586, EC 2.3.1.30). Catalysed by serine O-acetyltransferase: cysE (LMOSLCC2378_0251).
2. O-Acetyl-L-serine + Hydrogen sulfide => L-Cysteine. O-Acetyl-L-serine + Hydrogen sulfide <=> L-Cysteine + Acetate (R00897, EC 2.5.1.47). Catalysed by cysteine synthase: cysK (LMOSLCC2378_0235).

[Reaction sequence 14 (genes listed for only part of it)]
1. L-Aspartate => 4-Phospho-L-aspartate. Reaction R00480 (LMOSLCC2378_1240, dapG, LMOSLCC2378_2378), as in step 1 of reaction sequence 2.
2. 4-Phospho-L-aspartate => L-Aspartate 4-semialdehyde. Reaction R02291 (asd), as in step 2 of reaction sequence 2.
3. L-Aspartate 4-semialdehyde => (2S,4S)-4-Hydroxy-2,3,4,5-tetrahydrodipicolinate. Reaction R10147 (dapA), as in step 3 of reaction sequence 2.
4. (2S,4S)-4-Hydroxy-2,3,4,5-tetrahydrodipicolinate => 2,3,4,5-Tetrahydrodipicolinate. Reaction R04198 (dapB), as in step 4 of reaction sequence 2. Alternatively: Reaction R04199 (dapB), as in step 4 of reaction sequence 2.
5. 2,3,4,5-Tetrahydrodipicolinate => N-Succinyl-2-L-amino-6-oxoheptanedioate. Reaction R04365. No gene is listed for this step.
6. N-Succinyl-2-L-amino-6-oxoheptanedioate => N-Succinyl-LL-2,6-diaminoheptanedioate. N-Succinyl-LL-2,6-diaminoheptanedioate + 2-Oxoglutarate <=> N-Succinyl-2-L-amino-6-oxoheptanedioate + L-Glutamate (R04475, EC 2.6.1.17). Catalysed by acetylornithine/N-succinyldiaminopimelate aminotransferase: argD.
7. N-Succinyl-LL-2,6-diaminoheptanedioate => LL-2,6-Diaminoheptanedioate. N-Succinyl-LL-2,6-diaminoheptanedioate + H2O <=> Succinate + LL-2,6-Diaminoheptanedioate (R02734, EC 3.5.1.18). Catalysed by succinyl-diaminopimelate desuccinylase: dapE (LMOSLCC2378_0285), pepV (LMOSLCC2378_1638).
8. LL-2,6-Diaminoheptanedioate => meso-2,6-Diaminoheptanedioate. Reaction R02735 (dapF), as in step 8 of reaction sequence 2.
9. meso-2,6-Diaminoheptanedioate => L-Lysine. Reaction R00451 (lysA), as in step 9 of reaction sequence 2.

[Reaction sequence 15]
1. Chorismate <=> Prephenate (R01715, EC 5.4.99.5). Catalysed by chorismate mutase: aroH (LMOSLCC2378_1949); 3-deoxy-7-phosphoheptulonate synthase / chorismate mutase: LMOSLCC2378_1617.
2. Prephenate => Phenylpyruvate. Prephenate <=> Phenylpyruvate + H2O + CO2 (R01373, EC 4.2.1.51). Catalysed by prephenate dehydratase: pheA (LMOSLCC2378_1552).
3. Phenylpyruvate => L-Phenylalanine. L-Phenylalanine + 2-Oxoglutarate <=> Phenylpyruvate + L-Glutamate (R00694, EC 2.6.1.1, 2.6.1.9). Catalysed by aspartate aminotransferase: aspB-1 (LMOSLCC2378_1920); histidinol-phosphate aminotransferase: hisC.

[Reaction sequence 16]
1. Chorismate => Prephenate. Reaction R01715 (aroH, LMOSLCC2378_1617), as in step 1 of reaction sequence 15.
2. Prephenate => 3-(4-Hydroxyphenyl)pyruvate. Prephenate + NAD+ <=> 3-(4-Hydroxyphenyl)pyruvate + CO2 + NADH + H+ (R01728, EC 1.3.1.12). Catalysed by prephenate dehydrogenase: tyrA (LMOSLCC2378_1947).
3. 3-(4-Hydroxyphenyl)pyruvate => L-Tyrosine. L-Tyrosine + 2-Oxoglutarate <=> 3-(4-Hydroxyphenyl)pyruvate + L-Glutamate (R00734, EC 2.6.1.1, 2.6.1.9). Catalysed by aspartate aminotransferase: aspB-1; histidinol-phosphate aminotransferase: hisC.

[Reaction sequence 17 (genes listed for only part of it)]
1. Pyruvate => (R)-2-Methylmalate. Reaction R07399. No gene is listed for this step.
2. (R)-2-Methylmalate => 2-Methylmaleate. (R)-2-Methylmalate <=> 2-Methylmaleate + H2O (R03896, EC 4.2.1.35). Catalysed by 3-isopropylmalate/(R)-2-methylmalate dehydratase large subunit: leuC (LMOSLCC2378_2005); 3-isopropylmalate/(R)-2-methylmalate dehydratase small subunit: leuD (LMOSLCC2378_2006).
3. 2-Methylmaleate => D-erythro-3-Methylmalate. 2-Methylmaleate + H2O <=> D-erythro-3-Methylmalate (R03898, EC 4.2.1.35). Catalysed by 3-isopropylmalate/(R)-2-methylmalate dehydratase large subunit: leuC; 3-isopropylmalate/(R)-2-methylmalate dehydratase small subunit: leuD.
4. D-erythro-3-Methylmalate => 2-Oxobutanoate. 2-Oxobutanoate + CO2 + NADH + H+ <=> D-erythro-3-Methylmalate + NAD+ (R00994, EC 1.1.1.85). Catalysed by 3-isopropylmalate dehydrogenase: leuB (LMOSLCC2378_2004).

[Reaction sequence 18 (genes listed for only part of it)]
1. L-Methionine => S-Adenosyl-L-methionine. Orthophosphate + Diphosphate + S-Adenosyl-L-methionine <=> ATP + L-Methionine + H2O (R00177, EC 2.5.1.6). Catalysed by S-adenosylmethionine synthetase: metK (LMOSLCC2378_1685).
2. S-Adenosyl-L-methionine => S-Adenosyl-L-homocysteine. Reaction R10404. No gene is listed for this step.
3. S-Adenosyl-L-homocysteine => S-Ribosyl-L-homocysteine. S-Adenosyl-L-homocysteine + H2O <=> S-Ribosyl-L-homocysteine + Adenine (R00194, EC 3.2.2.9). Catalysed by adenosylhomocysteine nucleosidase: LMOSLCC2378_1510.
4. S-Ribosyl-L-homocysteine => L-Homocysteine. S-Ribosyl-L-homocysteine <=> (S)-4,5-Dihydroxypentane-2,3-dione + L-Homocysteine (R01291, EC 4.4.1.21). Catalysed by S-ribosylhomocysteine lyase: luxS (LMOSLCC2378_1303).
5. L-Homocysteine => L-Cystathionine. Reaction R10305. No gene is listed for this step.
6. L-Cystathionine => L-Cysteine. Reaction R01001. No gene is listed for this step.

[Reaction sequence 19 (genes listed for only part of it)]
1. 3-Phospho-D-glycerate <=> 3-Phosphonooxypyruvate. 3-Phospho-D-glycerate + NAD+ <=> 3-Phosphonooxypyruvate + NADH + H+ (R01513, EC 1.1.1.95). Catalysed by D-3-phosphoglycerate dehydrogenase / 2-oxoglutarate reductase: LMOSLCC2378_2842.
2. 3-Phosphonooxypyruvate <=> O-Phospho-L-serine. O-Phospho-L-serine + 2-Oxoglutarate <=> 3-Phosphonooxypyruvate + L-Glutamate (R04173, EC 2.6.1.52). Catalysed by phosphoserine aminotransferase: serC (LMOSLCC2378_2843).
3. O-Phospho-L-serine => L-Serine. Reaction R00582. No gene is listed for this step.

[Reaction sequence 20 (genes listed for only part of it)]
1. D-Ribulose 5-phosphate + Formaldehyde <=> D-arabino-Hex-3-ulose 6-phosphate. Reaction R05338. No gene is listed for this step.
2. D-arabino-Hex-3-ulose 6-phosphate <=> D-Fructose 6-phosphate. Reaction R05339. No gene is listed for this step.
3. D-Fructose 6-phosphate <=> D-Fructose 1,6-bisphosphate. ATP + D-Fructose 6-phosphate <=> ADP + D-Fructose 1,6-bisphosphate (R00756, EC 2.7.1.11). Catalysed by 6-phosphofructokinase 1: pfk (LMOSLCC2378_1589).
4. D-Fructose 1,6-bisphosphate <=> D-Glyceraldehyde 3-phosphate. D-Fructose 1,6-bisphosphate <=> Glycerone phosphate + D-Glyceraldehyde 3-phosphate (R01068, EC 4.1.2.13). Catalysed by fructose-bisphosphate aldolase, class II: LMOSLCC2378_0377, LMOSLCC2378_2162, LMOSLCC2378_2163.

[Further reactions]
L-Threonine => 2-Oxobutanoate. L-Threonine <=> 2-Oxobutanoate + Ammonia (R00996, EC 4.3.1.19). Catalysed by threonine dehydratase: ilvA (LMOSLCC2378_2007).
O-Phospho-L-homoserine => L-Threonine. O-Phospho-L-homoserine + H2O <=> L-Threonine + Orthophosphate (R01466, EC 4.2.3.1). Catalysed by threonine synthase: thrC (LMOSLCC2378_2550).
L-Arogenate => L-Phenylalanine. L-Arogenate <=> L-Phenylalanine + H2O + CO2 (R00691, EC 4.2.1.51). Catalysed by prephenate dehydratase: pheA.
D-Ribose 5-phosphate => 5-Phospho-alpha-D-ribose 1-diphosphate. ATP + D-Ribose 5-phosphate <=> AMP + 5-Phospho-alpha-D-ribose 1-diphosphate (R01049, EC 2.7.6.1). Catalysed by ribose-phosphate pyrophosphokinase: prs-1 (LMOSLCC2378_0212), prs-2 (LMOSLCC2378_0534).
Pyruvate => Oxaloacetate. ATP + Pyruvate + HCO3- <=> ADP + Orthophosphate + Oxaloacetate (R00344, EC 6.4.1.1). Catalysed by pyruvate carboxylase: pycA (LMOSLCC2378_1086).
3-Methyl-2-oxobutanoic acid => alpha-Isopropylmalate. alpha-Isopropylmalate + CoA <=> Acetyl-CoA + 3-Methyl-2-oxobutanoic acid + H2O (R01213, EC 2.3.3.13). Catalysed by 2-isopropylmalate synthase: leuA (LMOSLCC2378_2003).
alpha-Isopropylmalate => (2R,3S)-3-Isopropylmalate. (2R,3S)-3-Isopropylmalate <=> alpha-Isopropylmalate (R10170, EC 4.2.1.33). Catalysed by 3-isopropylmalate/(R)-2-methylmalate dehydratase large subunit: leuC; 3-isopropylmalate/(R)-2-methylmalate dehydratase small subunit: leuD.
(2R,3S)-3-Isopropylmalate => 4-Methyl-2-oxopentanoate. (2R,3S)-3-Isopropylmalate + NAD+ <=> 4-Methyl-2-oxopentanoate + CO2 + NADH + H+ (R10052, EC 1.1.1.85). Catalysed by 3-isopropylmalate dehydrogenase: leuB.
L-Aspartate <=> Oxaloacetate. L-Aspartate + 2-Oxoglutarate <=> Oxaloacetate + L-Glutamate (R00355, EC 2.6.1.1). Catalysed by aspartate aminotransferase: aspB-1.
L-Aspartate => L-Asparagine. ATP + L-Aspartate + L-Glutamine + H2O <=> AMP + Diphosphate + L-Asparagine + L-Glutamate (R00578, EC 6.3.5.4). Catalysed by asparagine synthase (glutamine-hydrolysing): asnB (LMOSLCC2378_1684).
L-Glutamate => L-Glutamine. ATP + L-Glutamate + Ammonia <=> ADP + Orthophosphate + L-Glutamine (R00253, EC 6.3.1.2). Catalysed by glutamine synthetase: glnA (LMOSLCC2378_1313).
L-Glutamine => L-Glutamate. 2 L-Glutamate + NADP+ <=> L-Glutamine + 2-Oxoglutarate + NADPH + H+ (R00114, EC 1.4.1.13). Catalysed by glutamate synthase (NADPH) large chain: gltB (LMOSLCC2378_1755); glutamate synthase (NADPH) small chain: gltD (LMOSLCC2378_1754).
Glycine <=> L-Serine. 5,10-Methylenetetrahydrofolate + Glycine + H2O <=> Tetrahydrofolate + L-Serine (R00945, EC 2.1.2.1). Catalysed by glycine hydroxymethyltransferase: glyA (LMOSLCC2378_2543).
L-Serine => Pyruvate. L-Serine <=> Pyruvate + Ammonia (R00220, EC 4.3.1.17, 4.3.1.19). Catalysed by L-serine dehydratase: sdhA (LMOSLCC2378_1835), sdhB (LMOSLCC2378_1836); threonine dehydratase: ilvA.
(S)-1-Pyrroline-5-carboxylate => L-Proline. L-Proline + NAD+ <=> (S)-1-Pyrroline-5-carboxylate + NADH + H+ (R01248, EC 1.5.1.2). Catalysed by pyrroline-5-carboxylate reductase: proC, proG.
O-Phospho-L-serine => L-Cysteine. O-Phospho-L-serine + Hydrogen sulfide <=> L-Cysteine + Orthophosphate (R07274, EC 2.5.1.47). Catalysed by cysteine synthase: cysK.
L-Histidinol => L-Histidine. L-Histidinol + 2 NAD+ + H2O <=> L-Histidine + 2 NADH + 2 H+ (R01158, EC 1.1.1.23). Catalysed by histidinol dehydrogenase: hisD.
L-Leucine <=> 4-Methyl-2-oxopentanoate. L-Leucine + 2-Oxoglutarate <=> 4-Methyl-2-oxopentanoate + L-Glutamate (R01090, EC 2.6.1.42). Catalysed by branched-chain amino acid aminotransferase: ilvE.

This pathway is Biosynthesis of amino acids - Listeria monocytogenes SLCC2378 (serotype 4e).
KEGG pathway lmoo01230
Class: Pathway map

[Modules complete in this genome]
Valine/isoleucine biosynthesis, pyruvate => valine / 2-oxobutanoate => isoleucine (M00019)
Cysteine biosynthesis, serine => cysteine (M00021)
Shikimate pathway, phosphoenolpyruvate + erythrose-4P => chorismate (M00022)
Tryptophan biosynthesis, chorismate => tryptophan (M00023)
Histidine biosynthesis, PRPP => histidine (M00026)
Ornithine biosynthesis, glutamate => ornithine (M00028)
Citrate cycle, first carbon oxidation, oxaloacetate => 2-oxoglutarate (M00010)
Glycolysis, core module involving three-carbon compounds (M00002)
PRPP biosynthesis, ribose-5P => PRPP (M00005)
Lysine biosynthesis, acetyl-DAP pathway, aspartate => lysine (M00525)
Pentose phosphate pathway, non-oxidative phase, fructose-6P => ribose-5P (M00007)
Proline biosynthesis, glutamate => proline (M00015)
Methionine biosynthesis, aspartate => homoserine => methionine (M00017)
Threonine biosynthesis, aspartate => homoserine => threonine (M00018)
Isoleucine biosynthesis, threonine => 2-oxobutanoate => isoleucine (M00570)
Leucine biosynthesis, 2-oxoisovalerate => 2-oxoisocaproate (M00432)
Arginine biosynthesis, ornithine => arginine (M00844)
